Purine synthesis in Homo sapiens
Subsystem of Recon3D (draeger-lab/ModelPolisher), a genome-scale metabolic model of Homo sapiens. It holds 15 reactions and 9 genes.

reaction | equation | compartment | EC | gene rule | PMID
Adenosine Kinase | Adenosine + GTP -> H+ + AMP + GDP | cytosol | - | - | 16816105, 17403938
Adenosine Kinase | Adenosine + Deoxyguanosine-5'-Triphosphate -> H+ + AMP + Deoxyguanosine-5'-Diphosphate | cytosol | - | - | 16816105, 17403938
Insosine Kinase | ATP + Inosine -> H+ + ADP + Inosine-5'-Monophosphate | cytosol | 2.7.1.73 | - | -
IMP Cyclohydrolase | H2O + Inosine-5'-Monophosphate <-> 5-Formamido-1-(5-Phospho-D-Ribosyl)Imidazole-4-Carboxamide | cytosol | 3.5.4.10 | ATIC | 11948179, 14966129, 9378707
Phosphoribosylaminoimidazolecarboxamide Formyltransferase | 10-Formyltetrahydrofolate + 5-Amino-1-(5-Phospho-D-Ribosyl)Imidazole-4-Carboxamide <-> 5,6,7,8-Tetrahydrofolate + 5-Formamido-1-(5-Phospho-D-Ribosyl)Imidazole-4-Carboxamide | cytosol | 2.1.2.3 | ATIC | 11948179, 14966129, 9378707
Phosphoribosylglycinamide Formyltransferase | 10-Formyltetrahydrofolate + N1-(5-Phospho-D-Ribosyl)Glycinamide <-> H+ + 5,6,7,8-Tetrahydrofolate + N2-Formyl-N1-(5-Phospho-D-Ribosyl)Glycinamide | cytosol | 2.1.2.2 | GART or GART | 12450384, 2183217, 9328467, 9473452
Phosphoribosylformylglycinamidine Synthase | H2O + ATP + L-Glutamine + N2-Formyl-N1-(5-Phospho-D-Ribosyl)Glycinamide -> H+ + ADP + Orthophosphate + L-Glutamate + 2-(Formamido)-N1-(5-Phospho-D-Ribosyl)Acetamidine | cytosol | 6.3.5.3 | PFAS | -
2- (Formamido)-N1- (5-Phosphoribosyl)Acetamidine Cyclo-Ligase (ADP-Forming) | ATP + 2-(Formamido)-N1-(5-Phospho-D-Ribosyl)Acetamidine -> 2 H+ + ADP + Orthophosphate + 5-Amino-1-(5-Phospho-D-Ribosyl)Imidazole | cytosol | 6.3.3.1 | GART | 4084560
Phosphoribosylaminoimidazole Carboxylase | CO2 + 5-Amino-1-(5-Phospho-D-Ribosyl)Imidazole <-> H+ + 5-Amino-1-(5-Phospho-D-Ribosyl)Imidazole-4-Carboxylate | cytosol | 4.1.1.21 | PAICS | -
Phosphoribosylaminoimidazolesuccinocarboxamide Synthase | ATP + L-Aspartate + 5-Amino-1-(5-Phospho-D-Ribosyl)Imidazole-4-Carboxylate -> H+ + ADP + Orthophosphate + (S)-2-[5-Amino-1-(5-Phospho-D-Ribosyl)Imidazole-4-Carboxamido]Succinate | cytosol | 1.3.99.3 | PAICS | -
Adenylosuccinate Lyase | (S)-2-[5-Amino-1-(5-Phospho-D-Ribosyl)Imidazole-4-Carboxamido]Succinate -> Fumarate + 5-Amino-1-(5-Phospho-D-Ribosyl)Imidazole-4-Carboxamide | cytosol | 4.3.2.2 | ADSL or ADSL | 1302001, 2004782
Glutamine Phosphoribosyldiphosphate Amidotransferase | H2O + L-Glutamine + 5-Phospho-Alpha-D-Ribose 1-Diphosphate -> L-Glutamate + Diphosphate + 5-Phospho-Beta-D-Ribosylamine | cytosol | 2.4.2.14 | PPAT | 8106516, 8380692, 9108165
Phosphoribosylglycinamide Synthase | ATP + Glycine + 5-Phospho-Beta-D-Ribosylamine -> H+ + ADP + Orthophosphate + N1-(5-Phospho-D-Ribosyl)Glycinamide | cytosol | 6.3.4.13 | GART or GART | -
Xanthine Phosphoribosyltransferase | Xanthine + 5-Phospho-Alpha-D-Ribose 1-Diphosphate -> Diphosphate + Xanthylic Acid | cytosol | 2.4.2.22 | - | -
Uridine Kinase | GTP + Uridine -> H+ + GDP + Uridine-5'-Monophosphate | cytosol | 2.7.1.48 | UCK1 or UCK2 or UCKL1 | -

Genes: ADSL, PAICS, GART, ATIC, PPAT, PFAS, UCK1, UCK2, UCKL1